Peptide metabolism in Escherichia coli KTE67
Subsystem of AGORA2 Escherichia coli KTE67, a genome-scale metabolic model of Escherichia coli KTE67, version 2.01. It holds 18 reactions and 10 genes.

reaction | equation | compartment | EC | gene rule | PMID
Hydrolysis of L-alanyl-L-aspartate | L-alanyl-L-aspartate + H2O ⇌ L-alanine + L-aspartate | cytosol | 3.4.11.23 | (WP_001018194.1 or A1U7_RS17690) or A1U7_RS19100 or A1U7_RS06660 or A1U7_RS14215 or A1U7_RS17040 or A1U7_RS14715 or (WP_000133524.1 or A1U7_RS06070) or (A1U7_RS18905 or A1U7_RS14715) | -
Hydrolysis of L-alanyl-L-glutamine | L-alanyl-L-glutamine + H2O ⇌ L-alanine + L-glutamine | cytosol | 3.4.11.23 | (A1U7_RS17690 or WP_001018194.1) or A1U7_RS19100 or A1U7_RS06660 or A1U7_RS14215 or A1U7_RS17040 or A1U7_RS14715 or (A1U7_RS06070 or WP_000133524.1) or (A1U7_RS14715 or A1U7_RS18905) | -
Hydrolysis of L-alanyl-L-glutamate | L-alanyl-L-glutamate + H2O ⇌ L-alanine + L-glutamate | cytosol | 3.4.11.23 | (WP_001018194.1 or A1U7_RS17690) or A1U7_RS19100 or A1U7_RS06660 or A1U7_RS14215 or A1U7_RS17040 or A1U7_RS14715 or (WP_000133524.1 or A1U7_RS06070) or (A1U7_RS18905 or A1U7_RS14715) | -
Hydrolysis of L-alanylglycine | L-alanylglycine + H2O ⇌ L-alanine + Glycine | cytosol | 3.4.11.23 | (WP_001018194.1 or A1U7_RS17690) or A1U7_RS19100 or A1U7_RS06660 or A1U7_RS14215 or A1U7_RS17040 or A1U7_RS14715 or (WP_000133524.1 or A1U7_RS06070) or (A1U7_RS14715 or A1U7_RS18905) | -
Hydrolysis of L-alanyl-L-histidine | L-alanyl-L-histidine + H2O ⇌ L-alanine + L-histidine | cytosol | 3.4.11.23 | (A1U7_RS17690 or WP_001018194.1) or A1U7_RS19100 or A1U7_RS06660 or A1U7_RS14215 or A1U7_RS17040 or A1U7_RS14715 or (WP_000133524.1 or A1U7_RS06070) or (A1U7_RS18905 or A1U7_RS14715) | -
Hydrolysis of L-alanyl-L-leucine | L-alanyl-L-leucine + H2O ⇌ L-alanine + L-leucine | cytosol | 3.4.11.23 | (A1U7_RS17690 or WP_001018194.1) or A1U7_RS19100 or A1U7_RS06660 or A1U7_RS14215 or A1U7_RS17040 or A1U7_RS14715 or (WP_000133524.1 or A1U7_RS06070) or (A1U7_RS18905 or A1U7_RS14715) | -
Hydrolysis of L-alanyl-L-threonine | L-alanyl-L-threonine + H2O ⇌ L-alanine + L-threonine | cytosol | 3.4.11.23 | (WP_001018194.1 or A1U7_RS17690) or A1U7_RS19100 or A1U7_RS06660 or A1U7_RS14215 or A1U7_RS17040 or A1U7_RS14715 or (A1U7_RS06070 or WP_000133524.1) or (A1U7_RS18905 or A1U7_RS14715) | -
Hydrolysis of L-methionyl-L-alanine | H2O + L-methionyl-L-alanine ⇌ L-alanine + L-methionine | cytosol | 3.4.11.23 | (WP_001018194.1 or A1U7_RS17690) or A1U7_RS19100 or A1U7_RS06660 or A1U7_RS14215 or A1U7_RS17040 or A1U7_RS14715 or (WP_000133524.1 or A1U7_RS06070) or (A1U7_RS14715 or A1U7_RS18905) | -
Hydrolysis of Glycyl-L-methionine | Glycyl-L-methionine + H2O ⇌ Glycine + L-methionine | cytosol | 3.4.11.23 | (WP_001018194.1 or A1U7_RS17690) or A1U7_RS19100 or A1U7_RS06660 or A1U7_RS14215 or A1U7_RS17040 or A1U7_RS14715 or (A1U7_RS06070 or WP_000133524.1) or (A1U7_RS18905 or A1U7_RS14715) | -
Hydrolysis of Glycyl-L-asparagine | Glycyl-L-asparagine + H2O ⇌ L-asparagine + Glycine | cytosol | 3.4.11.23 | (WP_001018194.1 or A1U7_RS17690) or A1U7_RS19100 or A1U7_RS06660 or A1U7_RS14215 or A1U7_RS17040 or A1U7_RS14715 or (WP_000133524.1 or A1U7_RS06070) or (A1U7_RS18905 or A1U7_RS14715) | -
Hydrolysis of Glycyl-L-aspartate | Glycyl-L-aspartate + H2O ⇌ L-aspartate + Glycine | cytosol | 3.4.11.23 | (A1U7_RS17690 or WP_001018194.1) or A1U7_RS19100 or A1U7_RS06660 or A1U7_RS14215 or A1U7_RS17040 or A1U7_RS14715 or (WP_000133524.1 or A1U7_RS06070) or (A1U7_RS14715 or A1U7_RS18905) | -
Hydrolysis of Glycyl-L-glutamine | Glycyl-L-glutamine + H2O ⇌ L-glutamine + Glycine | cytosol | 3.4.11.23 | (A1U7_RS17690 or WP_001018194.1) or A1U7_RS19100 or A1U7_RS06660 or A1U7_RS14215 or A1U7_RS17040 or A1U7_RS14715 or (A1U7_RS06070 or WP_000133524.1) or (A1U7_RS18905 or A1U7_RS14715) | -
Hydrolysis of Glycyl-L-glutamate | Glycyl-L-glutamate + H2O ⇌ L-glutamate + Glycine | cytosol | 3.4.11.23 | (WP_001018194.1 or A1U7_RS17690) or A1U7_RS19100 or A1U7_RS06660 or A1U7_RS14215 or A1U7_RS17040 or A1U7_RS14715 or (WP_000133524.1 or A1U7_RS06070) or (A1U7_RS14715 or A1U7_RS18905) | -
Hydrolysis of Glycylleucine | Glycylleucine + H2O ⇌ Glycine + L-leucine | cytosol | 3.4.11.2 | (WP_001018194.1 or A1U7_RS17690) or A1U7_RS19100 or A1U7_RS06660 or A1U7_RS14215 or A1U7_RS17040 or A1U7_RS14715 or (A1U7_RS06070 or WP_000133524.1) or (A1U7_RS14715 or A1U7_RS18905) | -
Hydrolysis of Glycylphenylalanine | Glycylphenylalanine + H2O ⇌ Glycine + L-phenylalanine | cytosol | 3.4.11.2 | (A1U7_RS17690 or WP_001018194.1) or A1U7_RS19100 or A1U7_RS06660 or A1U7_RS14215 or A1U7_RS17040 or A1U7_RS14715 or (A1U7_RS06070 or WP_000133524.1) or (A1U7_RS14715 or A1U7_RS18905) | -
Hydrolysis of Prolylglycine | Glycylproline + H2O ⇌ Glycine + L-proline | cytosol | 3.4.13.18 | (WP_001018194.1 or A1U7_RS17690) or A1U7_RS19100 or A1U7_RS06660 or A1U7_RS14215 or A1U7_RS17040 or A1U7_RS14715 or (A1U7_RS06070 or WP_000133524.1) or (A1U7_RS18905 or A1U7_RS14715) | -
Hydrolysis of Glycyl-L-tyrosine | Glycyl-L-tyrosine + H2O ⇌ Glycine + L-tyrosine | cytosol | 3.4.11.23 | (WP_001018194.1 or A1U7_RS17690) or A1U7_RS19100 or A1U7_RS06660 or A1U7_RS14215 or A1U7_RS17040 or A1U7_RS14715 or (WP_000133524.1 or A1U7_RS06070) or (A1U7_RS18905 or A1U7_RS14715) | -
Gly-Cys aminopeptidase | Gly-Cys + H2O → L-cysteine + Glycine | cytosol | - | (WP_001018194.1 or A1U7_RS17690) or A1U7_RS19100 or A1U7_RS06660 or A1U7_RS14215 or A1U7_RS17040 or A1U7_RS14715 or (WP_000133524.1 or A1U7_RS06070) or (A1U7_RS14715 or A1U7_RS18905) | -